Cardiolipin Biosynthesis CL(10:0/i-12:0/21:0/a-21:0) (SMP0180317)

Organism: Homo sapiens
Category: Metabolic

Summary
Cardiolipin (CL) is an important component of the inner mitochondrial membrane where it constitutes about 20% of the total lipid composition. It is essential for the optimal function of numerous enzymes that are involved in mitochondrial energy metabolism (Wikipedia). Cardiolipin biosynthesis occurs mainly in the mitochondria, but there also exists an alternative synthesis route for CDP-diacylglycerol that takes place in the endoplasmic reticulum. This second route may supplement this pathway. All membrane-localized enzymes are coloured dark green in the image. First, dihydroxyacetone phosphate (or glycerone phosphate) from glycolysis is used by the cytosolic enzyme glycerol-3-phosphate dehydrogenase [NAD(+)] to synthesize sn-glycerol 3-phosphate. Second, the mitochondrial outer membrane enzyme glycerol-3-phosphate acyltransferase esterifies an acyl-group to the sn-1 position of sn-glycerol 3-phosphate to form 1-acyl-sn-glycerol 3-phosphate (lysophosphatidic acid or LPA). Third, the enzyme 1-acyl-sn-glycerol-3-phosphate acyltransferase converts LPA into phosphatidic acid (PA or 1,2-diacyl-sn-glycerol 3-phosphate) by esterifying an acyl-group to the sn-2 position of the glycerol backbone. PA is then transferred to the inner mitochondrial membrane to continue cardiolipin synthesis. Fourth, magnesium-dependent phosphatidate cytidylyltransferase catalyzes the conversion of PA into CDP-diacylglycerol. Fifth, CDP-diacylglycerol--glycerol-3-phosphate 3-phosphatidyltransferase synthesizes phosphatidylglycerophosphate (PGP). Sixth, phosphatidylglycerophosphatase and protein-tyrosine phosphatase dephosphorylates PGP to form phosphatidylglycerol (PG). Last, cardiolipin synthase catalyzes the synthesis of cardiolipin by transferring a phosphatidyl group from a second CDP-diacylglycerol to PG. It requires a divalent metal cation cofactor.

References
PMID 16678169, PMID 21173190, PMID 22409430, PMID 18238778, PMID 16460752, PMID 24549054, PMID 7772607, PMID 14702039, PMID 17974005